Pathway: Citrate cycle (TCA cycle) - Tissierella sp. Yu-01
KEGG pathway tis00020
Organism: Tissierella sp. Yu-01 (Prokaryotes > Bacteria > other Bacillota > Tissierella)
The steps and any description are KEGG's general ones. This genome's genes are matched to them by orthology.
Class: Metabolism > Carbohydrate metabolism

## Pyruvate oxidation, pyruvate => acetyl-CoA (module M00307, complete in this genome)
1. Pyruvate + Thiamin diphosphate => 2-(alpha-Hydroxyethyl)thiamine diphosphate. Pyruvate + Thiamin diphosphate <=> 2-(alpha-Hydroxyethyl)thiamine diphosphate + CO2 (R00014, EC 1.2.4.1). Catalysed by pyruvate dehydrogenase E1 component subunit alpha: pdhA (P3962_11110); pyruvate dehydrogenase E1 component subunit beta: P3962_11115.
2. 2-(alpha-Hydroxyethyl)thiamine diphosphate + Enzyme N6-(lipoyl)lysine <=> [Dihydrolipoyllysine-residue acetyltransferase] S-acetyldihydrolipoyllysine + Thiamin diphosphate (R03270, EC 1.2.4.1). Catalysed by pyruvate dehydrogenase E1 component subunit alpha: pdhA; pyruvate dehydrogenase E1 component subunit beta: P3962_11115.
3. [Dihydrolipoyllysine-residue acetyltransferase] S-acetyldihydrolipoyllysine <=> Acetyl-CoA + Enzyme N6-(dihydrolipoyl)lysine. Acetyl-CoA + Enzyme N6-(dihydrolipoyl)lysine <=> CoA + [Dihydrolipoyllysine-residue acetyltransferase] S-acetyldihydrolipoyllysine (R02569, EC 2.3.1.12). Catalysed by pyruvate dehydrogenase E2 component (dihydrolipoyllysine-residue acetyltransferase): P3962_11120.
  Alternative to steps 1-3: Pyruvate => Acetyl-CoA. Pyruvate + CoA + NAD+ <=> Acetyl-CoA + CO2 + NADH + H+ (R00209, EC 1.2.1.104). Catalysed by pyruvate dehydrogenase E1 component subunit alpha: pdhA; pyruvate dehydrogenase E1 component subunit beta: P3962_11115; dihydrolipoyl dehydrogenase: lpdA (P3962_07585), lpdA (P3962_11125); pyruvate dehydrogenase E2 component (dihydrolipoyllysine-residue acetyltransferase): P3962_11120. Alternatively: 2 Reduced ferredoxin + Acetyl-CoA + CO2 + 2 H+ <=> 2 Oxidized ferredoxin + Pyruvate + CoA (R01196, EC 1.2.7.1, 1.2.7.11). Catalysed by 2-oxoglutarate/2-oxoacid ferredoxin oxidoreductase subunit alpha: P3962_03925, P3962_05065, P3962_07075; 2-oxoglutarate/2-oxoacid ferredoxin oxidoreductase subunit beta: P3962_03930, P3962_05070, P3962_07070; pyruvate-ferredoxin/flavodoxin oxidoreductase: nifJ (P3962_00910), nifJ (P3962_14730). Alternatively: Pyruvate + CoA + Oxidized flavodoxin <=> Acetyl-CoA + CO2 + Reduced flavodoxin (R10866, EC 1.2.8.1). Catalysed by pyruvate-ferredoxin/flavodoxin oxidoreductase: nifJ.
4. Enzyme N6-(dihydrolipoyl)lysine <=> Enzyme N6-(lipoyl)lysine. Enzyme N6-(dihydrolipoyl)lysine + NAD+ <=> Enzyme N6-(lipoyl)lysine + NADH + H+ (R07618, EC 1.8.1.4). Catalysed by dihydrolipoyl dehydrogenase: lpdA.

## Further reactions
  2-Oxoglutarate <=> Succinyl-CoA. 2 Reduced ferredoxin + Succinyl-CoA + CO2 + 2 H+ <=> 2 Oxidized ferredoxin + 2-Oxoglutarate + CoA (R01197, EC 1.2.7.11, 1.2.7.3). Catalysed by 2-oxoglutarate/2-oxoacid ferredoxin oxidoreductase subunit alpha: P3962_03925, P3962_05065, P3962_07075; 2-oxoglutarate/2-oxoacid ferredoxin oxidoreductase subunit beta: P3962_03930, P3962_05070, P3962_07070; 2-oxoglutarate ferredoxin oxidoreductase subunit delta: P3962_03920, P3962_07080; 2-oxoglutarate ferredoxin oxidoreductase subunit gamma: P3962_03935, P3962_07065.
  Fumarate <=> (S)-Malate. (S)-Malate <=> Fumarate + H2O (R01082, EC 4.2.1.2). Catalysed by fumarate hydratase subunit alpha: P3962_02620; fumarate hydratase subunit beta: P3962_02625.
  Oxaloacetate => Phosphoenolpyruvate. ATP + Oxaloacetate <=> ADP + Phosphoenolpyruvate + CO2 (R00341, EC 4.1.1.49). Catalysed by phosphoenolpyruvate carboxykinase (ATP): P3962_00990.
  Pyruvate => Oxaloacetate. ATP + Pyruvate + HCO3- <=> ADP + Orthophosphate + Oxaloacetate (R00344, EC 6.4.1.1). Catalysed by pyruvate carboxylase: P3962_13075; pyruvate carboxylase subunit A: accC (P3962_01450).

## Modules complete in this genome
  Pyruvate oxidation, pyruvate => acetyl-CoA (M00307)
